A KEGG organism pathway
Organism: Stenotrophomonas sp. KCTC 12332 (Prokaryotes > Bacteria > other Gammaproteobacteria > Stenotrophomonas)
Genes are placed on KEGG's reference pathway by orthology. The organism may not use every step.

## Reaction sequence 1
1) D-Fructose 6-phosphate => D-Glucosamine 6-phosphate. L-Glutamine + D-Fructose 6-phosphate <=> L-Glutamate + D-Glucosamine 6-phosphate (R00768, EC 2.6.1.16). Catalysed by glutamine---fructose-6-phosphate transaminase (isomerizing): AXG53_05975.
2) D-Glucosamine 6-phosphate => alpha-D-Glucosamine 1-phosphate. alpha-D-Glucosamine 1-phosphate <=> D-Glucosamine 6-phosphate (R02060, EC 5.4.2.10). Catalysed by phosphoglucosamine mutase: glmM (AXG53_10695).
3) alpha-D-Glucosamine 1-phosphate => N-Acetyl-alpha-D-glucosamine 1-phosphate. Acetyl-CoA + alpha-D-Glucosamine 1-phosphate <=> CoA + N-Acetyl-alpha-D-glucosamine 1-phosphate (R05332, EC 2.3.1.157). Catalysed by bifunctional UDP-N-acetylglucosamine pyrophosphorylase / glucosamine-1-phosphate N-acetyltransferase: glmU (AXG53_06705).
4) N-Acetyl-alpha-D-glucosamine 1-phosphate => UDP-N-acetyl-alpha-D-glucosamine. UTP + N-Acetyl-alpha-D-glucosamine 1-phosphate <=> Diphosphate + UDP-N-acetyl-alpha-D-glucosamine (R00416, EC 2.7.7.23). Catalysed by bifunctional UDP-N-acetylglucosamine pyrophosphorylase / glucosamine-1-phosphate N-acetyltransferase: glmU.
5) UDP-N-acetyl-alpha-D-glucosamine => UDP-N-acetyl-3-(1-carboxyvinyl)-D-glucosamine. Phosphoenolpyruvate + UDP-N-acetyl-alpha-D-glucosamine <=> UDP-N-acetyl-3-(1-carboxyvinyl)-D-glucosamine + Orthophosphate (R00660, EC 2.5.1.7). Catalysed by UDP-N-acetylglucosamine 1-carboxyvinyltransferase: AXG53_12335.
6) UDP-N-acetyl-3-(1-carboxyvinyl)-D-glucosamine => UDP-N-acetylmuramate. UDP-N-acetylmuramate + NAD+ <=> UDP-N-acetyl-3-(1-carboxyvinyl)-D-glucosamine + NADH + H+ (R03191, EC 1.3.1.98). Catalysed by UDP-N-acetylmuramate dehydrogenase: AXG53_09865. Alternatively: UDP-N-acetylmuramate + NADP+ <=> UDP-N-acetyl-3-(1-carboxyvinyl)-D-glucosamine + NADPH + H+ (R03192, EC 1.3.1.98). Catalysed by UDP-N-acetylmuramate dehydrogenase: AXG53_09865.

## Reaction sequence 2
1) D-Ribulose 5-phosphate => D-Arabinose 5-phosphate. D-Arabinose 5-phosphate <=> D-Ribulose 5-phosphate (R01530, EC 5.3.1.13). Catalysed by arabinose-5-phosphate isomerase: AXG53_12345.
2) D-Arabinose 5-phosphate => 3-Deoxy-D-manno-octulosonate 8-phosphate. 3-Deoxy-D-manno-octulosonate 8-phosphate + Orthophosphate <=> Phosphoenolpyruvate + D-Arabinose 5-phosphate + H2O (R03254, EC 2.5.1.55). Catalysed by 2-dehydro-3-deoxyphosphooctonate aldolase (KDO 8-P synthase): AXG53_09840.
3) 3-Deoxy-D-manno-octulosonate 8-phosphate => 3-Deoxy-D-manno-octulosonate. 3-Deoxy-D-manno-octulosonate 8-phosphate + H2O <=> 3-Deoxy-D-manno-octulosonate + Orthophosphate (R03350, EC 3.1.3.45). Catalysed by 3-deoxy-D-manno-octulosonate 8-phosphate phosphatase (KDO 8-P phosphatase): AXG53_12350.
4) 3-Deoxy-D-manno-octulosonate => CMP-3-deoxy-D-manno-octulosonate. CTP + 3-Deoxy-D-manno-octulosonate <=> Diphosphate + CMP-3-deoxy-D-manno-octulosonate (R03351, EC 2.7.7.38). Catalysed by 3-deoxy-manno-octulosonate cytidylyltransferase (CMP-KDO synthetase): AXG53_10535.

## Reaction sequence 3
1) D-Glucose 1-phosphate => dTDP-glucose. dTTP + D-Glucose 1-phosphate <=> Diphosphate + dTDP-glucose (R02328, EC 2.7.7.24). Catalysed by glucose-1-phosphate thymidylyltransferase: AXG53_14870.
2) dTDP-glucose => dTDP-4-oxo-6-deoxy-D-glucose. dTDP-glucose <=> dTDP-4-oxo-6-deoxy-D-glucose + H2O (R06513, EC 4.2.1.46). Catalysed by dTDP-glucose 4,6-dehydratase: AXG53_14875.
3) dTDP-4-oxo-6-deoxy-D-glucose <=> dTDP-4-dehydro-beta-L-rhamnose (R06514, EC 5.1.3.13). Catalysed by dTDP-4-dehydrorhamnose 3,5-epimerase: AXG53_14865.
4) dTDP-4-dehydro-beta-L-rhamnose => dTDP-L-rhamnose. dTDP-L-rhamnose + NADP+ <=> dTDP-4-dehydro-beta-L-rhamnose + NADPH + H+ (R02777, EC 1.1.1.133). Catalysed by dTDP-4-dehydrorhamnose reductase: AXG53_14860.

## Reaction sequence 4
1) 1,6-Anhydro-N-acetyl-beta-muramate => N-Acetylmuramic acid 6-phosphate. ATP + 1,6-Anhydro-N-acetyl-beta-muramate + H2O <=> ADP + N-Acetylmuramic acid 6-phosphate (R12755, EC 2.7.1.170). Catalysed by anhydro-N-acetylmuramic acid kinase: AXG53_07850.
2) N-Acetylmuramic acid 6-phosphate => N-Acetylmuramate. N-Acetylmuramic acid 6-phosphate + H2O <=> N-Acetylmuramate + Orthophosphate (R11785, EC 3.1.3.105). Catalysed by N-acetyl-D-muramate 6-phosphate phosphatase: AXG53_02335.
3) N-Acetylmuramate => N-Acetylmuramic acid alpha-1-phosphate. N-Acetylmuramate + ATP <=> N-Acetylmuramic acid alpha-1-phosphate + ADP (R11024, EC 2.7.1.221). Catalysed by N-acetylmuramate 1-kinase: AXG53_12280.
4) N-Acetylmuramic acid alpha-1-phosphate => UDP-N-acetylmuramate. N-Acetylmuramic acid alpha-1-phosphate + UTP <=> UDP-N-acetylmuramate + Diphosphate (R11025, EC 2.7.7.99). Catalysed by N-acetyl-alpha-D-muramate 1-phosphate uridylyltransferase: AXG53_12285.

## Reaction sequence 5
1) alpha-D-Glucose => alpha-D-Glucose 6-phosphate. ATP + alpha-D-Glucose <=> ADP + alpha-D-Glucose 6-phosphate (R01786, EC 2.7.1.2). Catalysed by glucokinase: AXG53_01970, AXG53_05990, AXG53_08410.
2) alpha-D-Glucose 6-phosphate => D-Glucose 1-phosphate. D-Glucose 1-phosphate <=> alpha-D-Glucose 6-phosphate (R00959, EC 5.4.2.2). Catalysed by phosphomannomutase / phosphoglucomutase: AXG53_07905, AXG53_14850.
3) D-Glucose 1-phosphate => UDP-glucose. UTP + D-Glucose 1-phosphate <=> Diphosphate + UDP-glucose (R00289, EC 2.7.7.9). Catalysed by UTP--glucose-1-phosphate uridylyltransferase: AXG53_09985.

## Reaction sequence 6
1) D-Fructose 6-phosphate <=> D-Mannose 6-phosphate. D-Mannose 6-phosphate <=> D-Fructose 6-phosphate (R00772, EC 5.3.1.8). Catalysed by mannose-1-phosphate guanylyltransferase / mannose-6-phosphate isomerase: cpsB (AXG53_14855).
2) D-Mannose 6-phosphate <=> D-Mannose 1-phosphate (R01818, EC 5.4.2.8). Catalysed by phosphomannomutase / phosphoglucomutase: AXG53_07905, AXG53_14850.
3) D-Mannose 1-phosphate => GDP-mannose. GTP + D-Mannose 1-phosphate <=> Diphosphate + GDP-mannose (R00885, EC 2.7.7.13). Catalysed by mannose-1-phosphate guanylyltransferase / mannose-6-phosphate isomerase: cpsB.

## Reaction sequence 7
1) UDP-glucose => UDP-glucuronate. UDP-glucose + H2O + 2 NAD+ <=> UDP-glucuronate + 2 NADH + 2 H+ (R00286, EC 1.1.1.22). Catalysed by UDPglucose 6-dehydrogenase: AXG53_01420.
2) UDP-glucuronate <=> UDP-D-galacturonate (R01385, EC 5.1.3.6). Catalysed by UDP-glucuronate 4-epimerase: AXG53_17170.

## Reaction sequence 8 (genes listed for only part of it)
1) UDP-N-acetyl-alpha-D-glucosamine => UDP-N-acetyl-2-amino-2-deoxy-D-glucuronate. UDP-N-acetyl-alpha-D-glucosamine + 2 NAD+ + H2O <=> UDP-N-acetyl-2-amino-2-deoxy-D-glucuronate + 2 NADH + 2 H+ (R00421, EC 1.1.1.136). Catalysed by UDP-N-acetyl-D-glucosamine/UDP-N-acetyl-D-galactosamine dehydrogenase: AXG53_10435.
2) UDP-N-acetyl-2-amino-2-deoxy-D-glucuronate <=> UDP-N-acetyl-D-galactosaminuronic acid. Reaction R08706. No gene is listed for this step.
3) From the substrate of step 1: UDP-N-acetyl-alpha-D-glucosamine <=> UDP-N-acetyl-D-galactosamine. Reaction R00418. No gene is listed for this step.
4) UDP-N-acetyl-D-galactosamine => UDP-N-acetyl-D-galactosaminuronic acid. UDP-N-acetyl-D-galactosamine + 2 NAD+ + H2O <=> UDP-N-acetyl-D-galactosaminuronic acid + 2 NADH + 2 H+ (R06894, EC 1.1.1.-). Catalysed by UDP-N-acetyl-D-glucosamine/UDP-N-acetyl-D-galactosamine dehydrogenase: AXG53_10435.

## Further reactions
* UDP-glucose <=> UDP-alpha-D-galactose (R00291, EC 5.1.3.2). Catalysed by UDP-glucose 4-epimerase: AXG53_09835, AXG53_14920.
* alpha-D-Glucose 6-phosphate <=> D-Fructose 6-phosphate (R13199, EC 5.3.1.9). Catalysed by glucose-6-phosphate isomerase: AXG53_10140.
* N-Acetyl-D-glucosamine => N-Acetyl-alpha-D-glucosamine 1-phosphate. N-Acetyl-D-glucosamine + ATP <=> N-Acetyl-alpha-D-glucosamine 1-phosphate + ADP (R08968, EC 2.7.1.162, 2.7.1.-). Catalysed by N-acetylmuramate 1-kinase: AXG53_12280.
* D-Fructose => D-Fructose 6-phosphate. ATP + D-Fructose <=> ADP + D-Fructose 6-phosphate (R00760, EC 2.7.1.4). Catalysed by fructokinase: AXG53_07590.

This pathway is Biosynthesis of nucleotide sugars - Stenotrophomonas sp. KCTC 12332.
KEGG pathway stek01250
Class: Pathway map

## Modules complete in this genome
* CMP-KDO biosynthesis, ribulose-5P => CMP-KDO (M00063)
* UDP-Glc biosynthesis, Glc => UDP-Glc (M00549)
* dTDP-L-Rha biosynthesis, Glc-1P => dTDP-L-Rha (M00793)
* UDP-GlcNAc biosynthesis, prokaryotes, Fru-6P => UDP-GlcNAc (M00909)
* UDP-MurNAc biosynthesis, Fru-6P => UDP-MurNAc (M00995)
* UDP-GlcA/GalA biosynthesis, UDP-Glc => UDP-GlcA => UDP-GalA (M00999)
* UDP-MurNAc biosynthesis, anhMurNAc => UDP-MurNAc (M00996)
* GDP-Man biosynthesis, Fru-6P => GDP-Man (M01000)
